Heme synthesis in Acinetobacter baumannii NIPH 527
Subsystem of AGORA2 Acinetobacter baumannii NIPH 527, a genome-scale metabolic model of Acinetobacter baumannii NIPH 527, version 2.01. It holds 9 reactions and 8 genes.

1. Ferrochelatase, Cytosol
   Fe2+ + Protoporphyrin → 2 H+ + Protoheme  (cytosol)
   Genes: F921_RS22195
   MetaNetX MNXR70157

2. Heme O synthase, EC 2.5.1.-
   Farnesyl diphosphate + H2O + Protoheme → Heme O + Diphosphate  (cytosol)
   Genes: F921_RS13055
   MetaNetX MNXR83103

3. glutamate-1-semialdehyde aminotransferase, EC 5.4.3.8
   L-Glutamate 1-semialdehyde ⇌ 5-Amino-4-oxopentanoate  (cytosol)
   Genes: F921_RS10925
   MetaNetX MNXR2422

4. Porphobilinogen Synthase, EC 4.2.1.24
   2 5-Amino-4-oxopentanoate → 2 H2O + H+ + Porphobilinogen  (cytosol)
   Genes: F921_RS19860
   Rhea 24067; KEGG R00036; MetaNetX MNXR103095

5. Hydroxymethylbilane Synthase, EC 2.5.1.61, 4.3.1.8
   H2O + 4 Porphobilinogen → Hydroxymethylbilane + 4 Ammonium  (cytosol)
   Genes: F921_RS22775
   Rhea 13188; KEGG R00084; MetaNetX MNXR100658

6. Uroporphyrinogen-Iii Synthase, EC 4.2.1.75
   Hydroxymethylbilane → H2O + Uroporphyrinogen III  (cytosol)
   Genes: F921_RS22770
   KEGG R03165; MetaNetX MNXR105139

7. Uroporphyrinogen Decarboxylase (Uroporphyrinogen Iii), EC 4.1.1.37
   4 H+ + Uroporphyrinogen III → 4 CO2 + Coproporphyrinogen III  (cytosol)
   Genes: F921_RS11365
   KEGG R03197; MetaNetX MNXR105140

8. Coproporphyrinogen Oxidase (O2 Required), EC 1.3.3.3
   Coproporphyrinogen III + 2 H+ + O2 → 2 CO2 + 2 H2O + Protoporphyrinogen IX  (cytosol)
   Genes: F921_RS07715
   Rhea 18260; KEGG R03220; MetaNetX MNXR96880

9. uroporphyrinogen decarboxylase (uroporphyrinogen I), EC 4.1.1.37
   UroporphyrinogenI + 4 H+ → 4 CO2 + Coproporphyrinogen I  (cytosol)
   Genes: F921_RS11365
   MetaNetX MNXR5289